Path2Models BMID000000142647: Reactions with no subsystem (part 3 of 5)
Organism: Synechocystis sp. PCC 6803 substr. PCC-P
680 reactions and 487 genes.

- CO(2) + a 3-oxo-decanoyl-[acp] + holo-[acyl-carrier protein] <=> an octanoyl-[acp] + a malonyl-[acp] in the intracellular. MNXR37882_i (EC 2.3.1.41), no gene assigned.
- holo-[acyl-carrier protein] + a [glycine-cleavage complex H protein] N6-octanoyl-L-lysine <=> an octanoyl-[acp] + glycine cleavage system lipoyl carrier in the intracellular. MNXR62757_i (EC 2.3.1.181), encoded by MetaCyc_GJOT_2081_MONOMER.
- an octanoyl-[acp] + lipoylprotein <=> a [lipoyl-carrier protein] N6-octanoyl-L-lysine + holo-[acyl-carrier protein] in the intracellular. MNXR63989_i (EC 2.3.1.181), encoded by MetaCyc_GJOT_2081_MONOMER.
- a [glycine-cleavage complex H protein] N6-octanoyl-L-lysine + lipoylprotein <=> a [lipoyl-carrier protein] N6-octanoyl-L-lysine + glycine cleavage system lipoyl carrier in the intracellular. MNXR62756_i (EC 2.3.1.-), no gene assigned.
- ATP + octanoate + lipoylprotein <=> diphosphate(3-) + AMP + a [lipoyl-carrier protein] N6-octanoyl-L-lysine in the intracellular. MNXR63877_i, no gene assigned.
- 2 5'-deoxyadenosine + 2 L-methionine zwitterion + a [lipoyl-carrier protein] N6-lipoyl-L-lysine <=> 2 S-adenosyl-L-methionine + a [lipoyl-carrier protein] N6-octanoyl-L-lysine + 2 hydrogen sulfide in the intracellular. MNXR63990_i (EC 2.8.1.8), encoded by MetaCyc_GJOT_429_MONOMER or MetaCyc_GJOT_1050_MONOMER.
- H(+) + S-adenosyl-L-homocysteine + tRNA containing 5-methylaminomethyl-2-thiouridylate <=> S-adenosyl-L-methionine + a tRNA containing 5-aminomethyl-2-thiouridine in the intracellular. S-adenosyl-L-methionine:tRNA 5-methylaminomethyl-2-thiouridine methyltransferase (EC 2.1.1.61), encoded by MetaCyc_GJOT_1246_MONOMER.
- H(+) + S-adenosyl-L-homocysteine + N1-methylguanine9 in tRNA <=> guanine9 in tRNA + S-adenosyl-L-methionine in the intracellular. MNXR57541_i (EC 2.1.1.221), encoded by MetaCyc_GJOT_270_MONOMER.
- H(+) + S-adenosyl-L-homocysteine + N1-methylguanine37 in tRNA <=> guanine37 in tRNA + S-adenosyl-L-methionine in the intracellular. MNXR57540_i (EC 2.1.1.228), encoded by MetaCyc_GJOT_270_MONOMER.
- H(+) + S-adenosyl-L-homocysteine + menaquinol-8 <=> S-adenosyl-L-methionine + 2-demethylmenaquinol-8 in the intracellular. MNXR710_i (EC 2.1.1.163), encoded by MetaCyc_GJOT_260_MONOMER.
- H(+) + 1,4-dihydroxy-2-naphthoate + all-trans-Octaprenyl diphosphate <=> diphosphate(3-) + CO(2) + 2-demethylmenaquinol-8 in the intracellular. MNXR55224_i (EC 2.5.1.74), encoded by MetaCyc_GJOT_1471_MONOMER.
- a cis-delta15-C34:1-[acp] + a malonyl-[acp] <=> a cis-delta17-3-oxo-C36:1-[acp] + CO(2) + holo-[acyl-carrier protein] in the intracellular. MNXR64084_i (EC 2.3.1.41), encoded by MetaCyc_GJOT_745_MONOMER or MetaCyc_GJOT_1459_MONOMER or MetaCyc_GJOT_1533_MONOMER.
- H(+) + a cis-delta17-3-oxo-C36:1-[acp] + NADPH <=> a cis-delta17-3-hydroxyC36:1-[acp] + NADP(+) in the intracellular. MNXR64086_i (EC 1.1.1.100), no gene assigned.
- H(+) + NADPH + 3-oxo-docosapentaenoyl-CoA <=> NADP(+) + 3-hydroxy-docosapentaenoyl-CoA in the intracellular. MNXR62989_i (EC 1.1.1.100), encoded by MetaCyc_GJOT_1052_MONOMER.
- H(+) + a 3-oxo-glutaryl-[acp] methyl ester + NADPH <=> a 3R-hydroxyglutaryl-[acp] methyl ester + NADP(+) in the intracellular. MNXR21506_i (EC 1.1.1.100), encoded by MetaCyc_GJOT_1052_MONOMER.
- a 3R-hydroxyglutaryl-[acp] methyl ester <=> an enoylglutaryl-[acp] methyl ester + H2O in the intracellular. MNXR21507_i (EC 4.2.1.59), no gene assigned.
- H(+) + NADPH + a 3-oxoacyl-[acp] <=> NADP(+) + a (3R)-3-hydroxyacyl-[acyl-carrier protein] in the intracellular. MNXR19616_i (EC 1.1.1.100), encoded by MetaCyc_GJOT_1052_MONOMER.
- H2O + a trans-2-enoyl-[acyl-carrier protein] <=> a (3R)-3-hydroxyacyl-[acyl-carrier protein] in the intracellular. MNXR19611_i (EC 4.2.1.59), no gene assigned.
- H(+) + a 3-oxo-petroslinoyl-[acp] + NADPH <=> a (R)-3-hydroxypetroselinoyl-[acp] + NADP(+) in the intracellular. MNXR23888_i (EC 1.1.1.100), no gene assigned.
- H(+) + a cis-delta13-3-oxo-C32:1-[acp] + NADPH <=> a cis-delta13-3-hydroxyC32:1-[acp] + NADP(+) in the intracellular. MNXR64039_i (EC 1.1.1.100), no gene assigned.
- H(+) + a cis-delta15-3-oxo-C34:1-[acp] + NADPH <=> a cis-delta15-3-hydroxyC34:1-[acp] + NADP(+) in the intracellular. MNXR64051_i (EC 1.1.1.100), no gene assigned.
- H(+) + a cis,cis-delta19,37-3-oxo-C56:2-[acp] + NADPH <=> a cis,cis-delta19,37-3-hydroxy-C56:2-[acp] + NADP(+) in the intracellular. MNXR64059_i (EC 1.1.1.100), encoded by MetaCyc_GJOT_1052_MONOMER.
- H(+) + a cis,cis-delta15,27-3-oxo-C46:2-[acp] + NADPH <=> a cis,cis-delta15,27-3-hydroxyC46:2-[acp] + NADP(+) in the intracellular. MNXR64065_i (EC 1.1.1.100), encoded by MetaCyc_GJOT_1052_MONOMER.
- H(+) + a cis,cis-delta9,27-3-oxo-C46:2-[acp] + NADPH <=> a cis,cis-delta9,27-3-hydroxyC46:2-[acp] + NADP(+) in the intracellular. MNXR64073_i (EC 1.1.1.100), encoded by MetaCyc_GJOT_1052_MONOMER.
- H2O + NADP(+) + 6-methoxy-2-octaprenylhydroquinone <=> H(+) + 2-methoxy-6-(all-trans-octaprenyl)phenol + dioxygen + NADPH in the intracellular. MNXR36761_i (EC 1.14.13.-), encoded by MetaCyc_GJOT_277_MONOMER.
- 2 Fe(2+) + 2 dioxygen <=> 2 Fe(3+) + 2 superoxide in the intracellular. MNXR22215_i, no gene assigned.
- H(+) + Fe(2+) + hydrogen peroxide <=> Fe(3+) + H2O + hydroxyl in the intracellular. MNXR62621_i, no gene assigned.
- H(+) + 8-oxo-dGTP <=> dGTP(3-) + hydroxyl in the intracellular. MNXR62372_i, no gene assigned.
- H(+) + 8-oxo-GTP <=> GTP + hydroxyl in the intracellular. MNXR62371_i, no gene assigned.
- 2 H(+) + 2 superoxide <=> hydrogen peroxide + dioxygen in the intracellular. superoxide:superoxide oxidoreductase (EC 1.15.1.1), encoded by MetaCyc_GJOT_1468_MONOMER.
- a 7,8-dihydroxy-long-chain acyl-[acp]: + dioxygen + a reduced flavodoxin <=> 7-oxoheptanoyl-[acyl-carrier-protein]: + an n-alkanal + 2 H2O + an oxidized flavodoxin in the intracellular. RXN-13991, no gene assigned.
- acyl-[acyl-carrier protein] + 2 a reduced flavodoxin + 3 dioxygen <=> a pimelyl-[acp] + an n-alkanal + 2 an oxidized flavodoxin + 3 H2O + H(+) in the intracellular. RXN-13834, no gene assigned.
- H(+) + a pimelyl-[acp] + L-alanine zwitterion <=> 8-amino-7-oxononanoic acid zwitterion + CO(2) + holo-[acyl-carrier protein] in the intracellular. MNXR37414_i (EC 2.3.1.47), encoded by MetaCyc_GJOT_2546_MONOMER.
- intracellular S0 + holo-[acyl-carrier protein] <=> a perthiol + intracellular S0 in the intracellular. MNXR37479_i, no gene assigned.
- an electron-transfer-related quinone + hydrogen sulfide <=> intracellular S0 + an electron-transfer-related quinol in the intracellular. MNXR49357_i (EC 1.8.5.4), encoded by MetaCyc_GJOT_3268_MONOMER.
- pyruvate + an electron-transfer-related quinol <=> an electron-transfer-related quinone + (R)-lactate in the intracellular. MNXR49244_i (EC 1.1.5.-), encoded by MetaCyc_GJOT_3044_MONOMER.
- 7,7',9,9'-tetra-cis-lycopene + an electron-transfer-related quinol <=> an electron-transfer-related quinone + 7,9,9'-tri-cis-neurosporene in the intracellular. MNXR49456_i, encoded by MetaCyc_GJOT_1849_MONOMER.
- 9,9'-di-cis-zeta-carotene + an electron-transfer-related quinone <=> 7,9,9'-tri-cis-neurosporene + an electron-transfer-related quinol in the intracellular. MNXR49455_i, encoded by MetaCyc_GJOT_1849_MONOMER.
- 9,9'-di-cis-zeta-carotene + 2 an electron-transfer-related quinone <=> 7,7',9,9'-tetra-cis-lycopene + 2 an electron-transfer-related quinol in the intracellular. MNXR49572_i (EC 1.3.5.6), encoded by MetaCyc_GJOT_1849_MONOMER.
- glycerone phosphate + an electron-transfer-related quinol <=> an electron-transfer-related quinone + sn-glycerol 3-phosphate(2-) in the intracellular. MNXR49865_i (EC 1.1.5.3), encoded by MetaCyc_GJOT_1799_MONOMER.
- Ubiquinone-8 + sn-glycerol 3-phosphate(2-) <=> ubiquinol-8 + glycerone phosphate in the intracellular. MNXR55516_i (EC 1.1.5.3, 1.1.99.5), encoded by MetaCyc_GJOT_1799_MONOMER.
- pyruvate + glycerone phosphate <=> glycerone + phosphoenolpyruvate in the intracellular. Phosphoenolpyruvate:glycerone phosphotransferase (EC 2.7.1.121), no gene assigned.
- hexadecanedioyl-CoA: C37H60N7O19P3S + sn-glycerol 3-phosphate(2-) <=> CoA + 1-C16:0-DCA-2-LPA: C19H35O9P in the intracellular. RXN-13805, encoded by MetaCyc_GJOT_1458_MONOMER.
- sn-glycerol 3-phosphate(2-) + acyl-[acyl-carrier protein] <=> 1-acyl-sn-glycerol 3-phosphate + holo-[acyl-carrier protein] in the intracellular. acyl-ACP:sn-glycerol-3-phosphate 1-O-acyltransferase (EC 2.3.1.15), encoded by MetaCyc_GJOT_1458_MONOMER.
- a 3-oxo-cis-Δ7-tetradecenoyl-[acp] + CO(2) + holo-[acyl-carrier protein] <=> a cis-Δ5-dodecenoyl-[acp] + a malonyl-[acp] in the intracellular. MNXR37315_i (EC 2.3.1.41), encoded by MetaCyc_GJOT_745_MONOMER or MetaCyc_GJOT_1459_MONOMER or MetaCyc_GJOT_1533_MONOMER.
- H(+) + a trans-Δ3-cis-Δ5-dodecenoyl-[acp] + NADPH <=> a cis-Δ5-dodecenoyl-[acp] + NADP(+) in the intracellular. MNXR24132_i (EC 1.3.1.10), no gene assigned.
- H(+) + a cis-delta7-3-oxo-C26:1-[acp] + NADPH <=> a cis-delta7-3-hydroxyC26:1-[acp] + NADP(+) in the intracellular. MNXR64052_i (EC 1.1.1.100), no gene assigned.
- H(+) + NADPH + a 3-oxo-myristoyl-[acp] <=> NADP(+) + an (3R)-3-hydroxymyristoyl-[acp] in the intracellular. MNXR23878_i (EC 1.1.1.100), no gene assigned.
- H2O + a trans tetradec-2-enoyl-[acp] <=> an (3R)-3-hydroxymyristoyl-[acp] in the intracellular. MNXR23879_i (EC 4.2.1.59), encoded by MetaCyc_GJOT_1347_MONOMER.
- H(+) + UDP-2,3-bis(3-hydroxytetradecanoyl)-D-glucosamine(2-) + holo-[acyl-carrier protein] <=> UDP-3-O-[(3R)-3-hydroxytetradecanoyl]-D-glucosamine(1-) + an (3R)-3-hydroxymyristoyl-[acp] in the intracellular. MNXR38093_i (EC 2.3.1.191), encoded by MetaCyc_GJOT_2187_MONOMER.
- UDP-N-acetyl-alpha-D-glucosamine(2-) + an (3R)-3-hydroxymyristoyl-[acp] <=> UDP-3-O-[(3R)-3-hydroxytetradecanoyl]-N-acetyl-alpha-D-glucosamine + holo-[acyl-carrier protein] in the intracellular. MNXR38095_i (EC 2.3.1.129), encoded by MetaCyc_GJOT_2470_MONOMER.
- a cis-delta17-C36:1-[acp] + a malonyl-[acp] <=> a cis-delta19-3-oxo-C38:1-[acp] + CO(2) + holo-[acyl-carrier protein] in the intracellular. MNXR64009_i (EC 2.3.1.41), encoded by MetaCyc_GJOT_745_MONOMER or MetaCyc_GJOT_1459_MONOMER or MetaCyc_GJOT_1533_MONOMER.
- H(+) + a cis-delta19-3-oxo-C38:1-[acp] + NADPH <=> a cis-delta19-3-hydroxyC38:1-[acp] + NADP(+) in the intracellular. MNXR64012_i (EC 1.1.1.100), no gene assigned.
- H(+) + a 3-oxo-cis-Δ5-dodecenoyl-[acp] + NADPH <=> a 3R-hydroxy cis Δ5-dodecenoyl-[acp] + NADP(+) in the intracellular. MNXR24130_i (EC 1.1.1.100), encoded by MetaCyc_GJOT_1052_MONOMER.
- a trans-Δ3-cis-Δ5-dodecenoyl-[acp] + H2O <=> a 3R-hydroxy cis Δ5-dodecenoyl-[acp] in the intracellular. MNXR24131_i (EC 4.2.1.59), no gene assigned.
- H(+) + a cis,cis-delta13,31-3-oxo-C50:2-[acp] + NADPH <=> a cis,cis-delta13,31-3-hydroxy C50:2-[acp] + NADP(+) in the intracellular. MNXR64011_i (EC 1.1.1.100), encoded by MetaCyc_GJOT_1052_MONOMER.
- NADPH + a 3-oxo-behenoyl-[acp] <=> NADP(+) + a (R)-3-hydroxybehenoyl-[acp] in the intracellular. MNXR24442_i (EC 1.1.1.100), encoded by MetaCyc_GJOT_1052_MONOMER.
- H(+) + NADPH + a 3-oxo-octanoyl-[acp] <=> a (R)-3-hydroxyoctanoyl-[acp] + NADP(+) in the intracellular. MNXR23868_i (EC 1.1.1.100), no gene assigned.
- H2O + a trans oct-2-enoyl-[acp] <=> a (R)-3-hydroxyoctanoyl-[acp] in the intracellular. MNXR20007_i (EC 4.2.1.59), no gene assigned.
- H(+) + a cis,cis-delta9,21-3-oxo-C40:2-[acp] + NADPH <=> a cis,cis-delta9,21-3-hydroxyC40:2-[acp] + NADP(+) in the intracellular. MNXR64037_i (EC 1.1.1.100), encoded by MetaCyc_GJOT_1052_MONOMER.
- H(+) + NADPH + a 3-oxo-decanoyl-[acp] <=> NADP(+) + an (R)-3-hydroxydecanoyl-[acp] in the intracellular. MNXR23871_i (EC 1.1.1.100), no gene assigned.
- H2O + a trans-Δ2-decenoyl-[acp] <=> an (R)-3-hydroxydecanoyl-[acp] in the intracellular. MNXR20342_i (EC 4.2.1.59), no gene assigned.
- H(+) + a cis,cis-delta17,35-3-oxo-C54:2-[acp] + NADPH <=> a cis,cis-delta17,35-3-hydroxyC54:2-[acp] + NADP(+) in the intracellular. MNXR64025_i (EC 1.1.1.100), encoded by MetaCyc_GJOT_1052_MONOMER.
- H(+) + a cis,cis-delta5,17-3-oxo-C36:2-[acp] + NADPH <=> a cis,cis-delta5,17-3-hydroxyC36:2[acp] + NADP(+) in the intracellular. MNXR64058_i (EC 1.1.1.100), encoded by MetaCyc_GJOT_1052_MONOMER.
- H(+) + NADPH + a 3-oxo-dodecanoyl-[acp] <=> a (R)-3-hydroxydodecanoyl-[acp] + NADP(+) in the intracellular. MNXR23874_i (EC 1.1.1.100), no gene assigned.
- H2O + a trans dodec-2-enoyl-[acp] <=> a (R)-3-hydroxydodecanoyl-[acp] in the intracellular. MNXR23875_i (EC 4.2.1.59), no gene assigned.
- H(+) + a cis,cis-delta11,23-3-oxo-C42:2-[acp] + NADPH <=> a cis,cis-delta11,23-3-hydroxyC42:2-[acp] + NADP(+) in the intracellular. MNXR64075_i (EC 1.1.1.100), encoded by MetaCyc_GJOT_1052_MONOMER.
- H(+) + NADPH + an acetoacetyl-[acp] <=> NADP(+) + a (R)-3-hydroxybutanoyl-[acp] in the intracellular. MNXR23861_i (EC 1.1.1.100), encoded by MetaCyc_GJOT_1052_MONOMER.
- H2O + a crotonyl-[acp] <=> a (R)-3-hydroxybutanoyl-[acp] in the intracellular. MNXR20006_i (EC 4.2.1.59), no gene assigned.
- H(+) + NADPH + 3-oxo-eicosatrienoyl-CoA <=> NADP(+) + 3-hydroxy-eicosatrienoyl-CoA in the intracellular. MNXR62733_i (EC 1.1.1.100), encoded by MetaCyc_GJOT_1052_MONOMER.
- H(+) + NADPH + a 3-oxo-hexanoyl-[acp] <=> an (R)-3-hydroxyhexanoyl-[acp] + NADP(+) in the intracellular. MNXR23864_i (EC 1.1.1.100), no gene assigned.
- H2O + a trans hex-2-enoyl-[acp] <=> an (R)-3-hydroxyhexanoyl-[acp] in the intracellular. MNXR23865_i (EC 4.2.1.59), no gene assigned.
- H(+) + a 3-oxo-cis-Δ9-hexadecenoyl-[acp] + NADPH <=> a 3R-hydroxy cis Δ9-hexadecenoyl-[acp] + NADP(+) in the intracellular. MNXR20969_i (EC 1.1.1.100), no gene assigned.
- a 3R-hydroxy cis Δ9-hexadecenoyl-[acp] <=> a trans-Δ3-cis-Δ9-hexadecenoyl-[acp] + H2O in the intracellular. MNXR20970_i (EC 4.2.1.59), no gene assigned.
- H(+) + a trans-Δ3-cis-Δ9-hexadecenoyl-[acp] + NADPH <=> NADP(+) + a palmitoleoyl-[acp] in the intracellular. MNXR20971_i (EC 1.3.1.10), no gene assigned.
- a 3-oxo-cis-vaccenoyl-[acp] + CO(2) + holo-[acyl-carrier protein] <=> a palmitoleoyl-[acp] + a malonyl-[acp] in the intracellular. MNXR36778_i (EC 2.3.1.179), no gene assigned.
- H2O + a palmitoleoyl-[acp] <=> H(+) + holo-[acyl-carrier protein] + palmitoleate in the intracellular. MNXR37888_i (EC 3.1.2.14), no gene assigned.
- a cis-delta11-3-oxo-C30:1-[acp] + CO(2) + holo-[acyl-carrier protein] <=> a cis-delta9-C28:1-[acp] + a malonyl-[acp] in the intracellular. MNXR64020_i (EC 2.3.1.41), encoded by MetaCyc_GJOT_745_MONOMER or MetaCyc_GJOT_1459_MONOMER or MetaCyc_GJOT_1533_MONOMER.
- a cis-delta5-C24:1-[acp] + a malonyl-[acp] <=> a cis-delta7-3-oxo-C26:1-[acp] + CO(2) + holo-[acyl-carrier protein] in the intracellular. MNXR64045_i (EC 2.3.1.41), encoded by MetaCyc_GJOT_745_MONOMER or MetaCyc_GJOT_1459_MONOMER or MetaCyc_GJOT_1533_MONOMER.
- CO(2) + a 3-oxo-palmitoyl-[acp] + holo-[acyl-carrier protein] <=> a myristoyl-[acp] + a malonyl-[acp] in the intracellular. MNXR37885_i (EC 2.3.1.41), encoded by MetaCyc_GJOT_745_MONOMER or MetaCyc_GJOT_1459_MONOMER or MetaCyc_GJOT_1533_MONOMER.
- H(+) + a myristoyl-[acp] + malonyl-CoA <=> CoA + CO(2) + a 3-oxo-palmitoyl-[acp] in the intracellular. MNXR63797_i (EC 2.3.1.41), encoded by MetaCyc_GJOT_745_MONOMER or MetaCyc_GJOT_1459_MONOMER or MetaCyc_GJOT_1533_MONOMER.
- H(+) + NADPH + a 3-oxo-palmitoyl-[acp] <=> an (R)-3-hydroxypalmitoyl-[acp] + NADP(+) in the intracellular. MNXR23882_i (EC 1.1.1.100), no gene assigned.
- H2O + a trans hexadecenoyl-[acp] <=> an (R)-3-hydroxypalmitoyl-[acp] in the intracellular. MNXR20008_i (EC 4.2.1.59), no gene assigned.
- H(+) + NADPH + a 3-oxo-docosapentaenoyl [acp] <=> NADP(+) + 3R-hydroxy-docosapentaenoyl [acp] in the intracellular. MNXR62742_i (EC 1.1.1.100), no gene assigned.
- H(+) + a cis,cis-delta7,25-3-oxo-C44:2-[acp] + NADPH <=> a cis,cis-delta7,25-3-hydroxyC44:2-[acp] + NADP(+) in the intracellular. MNXR64056_i (EC 1.1.1.100), encoded by MetaCyc_GJOT_1052_MONOMER.
- H(+) + a cis-delta5-3-oxo-C24:1-[acp] + NADPH <=> a cis-delta5-3-hydroxyC24:1-[acp] + NADP(+) in the intracellular. MNXR64080_i (EC 1.1.1.100), no gene assigned.
- H(+) + a cis,cis-delta15,33-3-oxo-C52:2-[acp] + NADPH <=> a cis,cis-delta15,33-3-hydroxy C52:2-[acp] + NADP(+) in the intracellular. MNXR64017_i (EC 1.1.1.100), encoded by MetaCyc_GJOT_1052_MONOMER.
- H(+) + a cis,cis-delta5,23-3-oxo-C42:2-[acp] + NADPH <=> a cis,cis-delta5,23-3-hydroxyC42:2-[acp] + NADP(+) in the intracellular. MNXR64024_i (EC 1.1.1.100), encoded by MetaCyc_GJOT_1052_MONOMER.
- H(+) + a cis,cis-delta19,31-3-oxo-C50:2-[acp] + NADPH <=> a cis,cis-delta19,31-3-hydroxyC50:2-[acp] + NADP(+) in the intracellular. MNXR64091_i (EC 1.1.1.100), encoded by MetaCyc_GJOT_1052_MONOMER.
- H(+) + a 3-oxo-pimelyl-[acp] methyl ester + NADPH <=> a 3R-hydroxypimelyl-[acp] methyl ester + NADP(+) in the intracellular. MNXR21510_i (EC 1.1.1.100), no gene assigned.
- a 3R-hydroxypimelyl-[acp] methyl ester <=> an enoylpimelyl-[acp] methyl ester + H2O in the intracellular. MNXR21511_i (EC 4.2.1.59), no gene assigned.
- H(+) + a cis,cis-delta7,19-3-oxo-C38:2-[acp] + NADPH <=> a cis,cis-delta7,19-3-hydroxyC38:2-[acp] + NADP(+) in the intracellular. MNXR64040_i (EC 1.1.1.100), encoded by MetaCyc_GJOT_1052_MONOMER.
- H(+) + a cis,cis-delta21,39-3-oxo-C58:2-[acp] + NADPH <=> a cis,cis-delta21,39-3-hydroxyC58:2-[acp] + NADP(+) in the intracellular. MNXR64074_i (EC 1.1.1.100), encoded by MetaCyc_GJOT_1052_MONOMER.
- H(+) + a cis,cis-delta11,29-3-oxo-C48:2-[acp] + NADPH <=> a cis,cis-delta11,29-3-hydroxy C48:2-[acp] + NADP(+) in the intracellular. MNXR64085_i (EC 1.1.1.100), encoded by MetaCyc_GJOT_1052_MONOMER.
- H(+) + a 3-oxo-cis-Δ7-tetradecenoyl-[acp] + NADPH <=> a 3R-hydroxy cis Δ7-tetradecenoyl-[acp] + NADP(+) in the intracellular. MNXR20965_i (EC 1.1.1.100), encoded by MetaCyc_GJOT_1052_MONOMER.
- a 3R-hydroxy cis Δ7-tetradecenoyl-[acp] <=> a trans-Δ3-cis-Δ7-tetradecenoyl-[acp] + H2O in the intracellular. MNXR20966_i (EC 4.2.1.59), no gene assigned.
- H(+) + a trans-Δ3-cis-Δ7-tetradecenoyl-[acp] + NADPH <=> a cis-Δ7-tetradecenoyl-[acp] + NADP(+) in the intracellular. MNXR20967_i (EC 1.3.1.10), no gene assigned.
- a 3-oxo-cis-Δ9-hexadecenoyl-[acp] + CO(2) + holo-[acyl-carrier protein] <=> a cis-Δ7-tetradecenoyl-[acp] + a malonyl-[acp] in the intracellular. MNXR37316_i (EC 2.3.1.41), no gene assigned.
- a cis-delta11-C30:1-[acp] + a malonyl-[acp] <=> a cis-delta13-3-oxo-C32:1-[acp] + CO(2) + holo-[acyl-carrier protein] in the intracellular. MNXR64034_i (EC 2.3.1.41), encoded by MetaCyc_GJOT_745_MONOMER or MetaCyc_GJOT_1459_MONOMER or MetaCyc_GJOT_1533_MONOMER.
- a cis-delta13-C32:1-[acp] + a malonyl-[acp] <=> a cis-delta15-3-oxo-C34:1-[acp] + CO(2) + holo-[acyl-carrier protein] in the intracellular. MNXR64047_i (EC 2.3.1.41), encoded by MetaCyc_GJOT_745_MONOMER or MetaCyc_GJOT_1459_MONOMER or MetaCyc_GJOT_1533_MONOMER.
- a cis-docos-3-enoyl-[acp] + a malonyl-[acp] <=> a cis-delta5-3-oxo-C24:1-[acp] + CO(2) + holo-[acyl-carrier protein] in the intracellular. MNXR64038_i (EC 2.3.1.41), encoded by MetaCyc_GJOT_745_MONOMER or MetaCyc_GJOT_1459_MONOMER or MetaCyc_GJOT_1533_MONOMER.
- CO(2) + a 3-oxoacyl-[acp] + holo-[acyl-carrier protein] <=> a 2,3,4-saturated fatty acyl-[acp] + a malonyl-[acp] in the intracellular. MNXR36837_i (EC 2.3.1.41), encoded by MetaCyc_GJOT_745_MONOMER or MetaCyc_GJOT_1459_MONOMER or MetaCyc_GJOT_1533_MONOMER.
- H(+) + NADH(2-) + a trans-2-enoyl-[acyl-carrier protein] <=> a 2,3,4-saturated fatty acyl-[acp] + NAD(+) in the intracellular. MNXR20330_i (EC 1.3.1.9), encoded by MetaCyc_GJOT_466_MONOMER.
- H(+) + a trans-2-enoyl-[acyl-carrier protein] + NADPH <=> NADP(+) + a 2,3,4-saturated fatty acyl-[acp] in the intracellular. MNXR20331_i (EC 1.3.1.10), no gene assigned.
- H(+) + a 3-oxo-cis-vaccenoyl-[acp] + NADPH <=> a (R)-3-hydroxy-cis-vaccenoyl-[acp] + NADP(+) in the intracellular. MNXR23892_i (EC 1.1.1.100), no gene assigned.
- a (R)-3-hydroxy-cis-vaccenoyl-[acp] <=> a cis-vaccen-2-enoyl-[acp] + H2O in the intracellular. MNXR23893_i (EC 4.2.1.59), no gene assigned.
- H(+) + a cis-vaccen-2-enoyl-[acp] + NADPH <=> a cis-vaccenoyl-[acp] + NADP(+) in the intracellular. MNXR23894_i, no gene assigned.
- H(+) + cis-vaccenate + holo-[acyl-carrier protein] <=> a cis-vaccenoyl-[acp] + H2O in the intracellular. MNXR37890_i (EC 3.1.2.14), no gene assigned.
- H(+) + a cis,cis-delta13,25-3-oxo-C44:2-[acp] + NADPH <=> a cis,cis-delta13,25-3-hydroxyC44:2-[acp] + NADP(+) in the intracellular. MNXR64031_i (EC 1.1.1.100), encoded by MetaCyc_GJOT_1052_MONOMER.
- H(+) + a cis-delta21-3-oxo-C40:1-[acp] + NADPH <=> a cis-delta21-3-hydroxyC40:1-[acp] + NADP(+) in the intracellular. MNXR64043_i (EC 1.1.1.100), no gene assigned.
- H(+) + a cis-delta11-3-oxo-C30:1-[acp] + NADPH <=> a cis-delta11-3-hydroxyC30:1-[acp] + NADP(+) in the intracellular. MNXR64021_i (EC 1.1.1.100), no gene assigned.
- H(+) + a cis-delta9-3-oxo-C28:1-[acp] + NADPH <=> a cis-delta9-3-hydroxyC28:1-[acp] + NADP(+) in the intracellular. MNXR64035_i (EC 1.1.1.100), no gene assigned.
- H(+) + a cis,cis-delta17,29-3-oxo-C48:2-[acp] + NADPH <=> a cis,cis-delta17,29-3-hydroxyC48:2-[acp] + NADP(+) in the intracellular. MNXR64079_i (EC 1.1.1.100), encoded by MetaCyc_GJOT_1052_MONOMER.
- H(+) + mercury(0) + NADP(+) <=> Hg(2+) + NADPH in the intracellular. Hg:NADP+ oxidoreductase (EC 1.16.1.1), encoded by MetaCyc_GJOT_511_MONOMER.
- H(+) + phenylmercury acetate <=> Hg(2+) + benzene + acetate in the intracellular. MNXR20754_i (EC 4.99.1.2), no gene assigned.
- (4S)-4-hydroxy-2,3,4,5-tetrahydro-(2S)-dipicolinate + NADPH + H(+) <=> (S)-2,3,4,5-tetrahydrodipicolinate(2-) + NADP(+) + H2O in the intracellular. RXN-14014, encoded by MetaCyc_GJOT_65_MONOMER.
- H(+) + NADPH + precorrin-6A <=> NADP(+) + precorrin-6B in the intracellular. MNXR32099_i (EC 1.3.1.54), encoded by MetaCyc_GJOT_142_MONOMER.
- H(+) + NADPH + acetoacetyl-CoA <=> (R)-3-hydroxybutanoyl-CoA(4-) + NADP(+) in the intracellular. MNXR63284_i (EC 1.1.1.36), encoded by MetaCyc_GJOT_1323_MONOMER.
- H(+) + aldehyde + NADPH <=> NADP(+) + a primary alcohol in the intracellular. primary_alcohol:NADP+ oxidoreductase (EC 1.1.1.2, 1.1.1.71), encoded by MetaCyc_GJOT_1851_MONOMER or MetaCyc_GJOT_3191_MONOMER.
- a primary alcohol + phosphate <=> phosphate monoester (0) + H2O in the intracellular. phosphate-monoester phosphohydrolase (EC 3.1.3.1, 3.1.3.2), encoded by MetaCyc_GJOT_916_MONOMER or MetaCyc_GJOT_3179_MONOMER or MetaCyc_GJOT_146_MONOMER or MetaCyc_GJOT_385_MONOMER or MetaCyc_GJOT_2667_MONOMER.
- 3 H(+) + NADP(+) + divinyl protochlorophyllide a <=> NADPH + 131-oxo-magnesium-protoporphyrin IX 13-monomethyl ester in the intracellular. MNXR37828_i (EC 1.14.13.-), encoded by MetaCyc_GJOT_2536_MONOMER.
- 3 H(+) + NADP(+) + 131-oxo-magnesium-protoporphyrin IX 13-monomethyl ester <=> NADPH + 131-hydroxy-magnesium-protoporphyrin IX 13-monomethyl ester in the intracellular. MNXR37827_i (EC 1.14.13.-), encoded by MetaCyc_GJOT_2536_MONOMER.
- H2O + NADPH + magnesium-protoporphyrin IX 13-monomethyl ester <=> 3 H(+) + NADP(+) + 131-hydroxy-magnesium-protoporphyrin IX 13-monomethyl ester in the intracellular. MNXR52397_i (EC 1.14.13.-), encoded by MetaCyc_GJOT_2536_MONOMER.
- H(+) + beta-D-galactose + NADPH <=> galactitol + NADP(+) in the intracellular. MNXR2525_i (EC 1.1.1.21), encoded by MetaCyc_GJOT_1851_MONOMER.
- H(+) + NADPH + an aldose <=> NADP(+) + polyol in the intracellular. Alditol:NADP+ 1-oxidoreductase (EC 1.1.1.21), encoded by MetaCyc_GJOT_1851_MONOMER.
- CoA + 2-oxobutanoate + NAD(+) <=> NADH(2-) + CO(2) + propanoyl-CoA in the intracellular. MNXR63386_i, encoded by MetaCyc_GJOT_2072_MONOMER.
- androstenedione + propanoyl-CoA <=> 3-oxo-23,24-bisnorchol-4-en-17-ol-22-oyl-CoA in the intracellular. MNXR62679_i (EC 2.3.1.-), no gene assigned.
- 3-oxo-23,24-bisnorchol-4,17(20)-dien-22-oyl-CoA + H2O <=> 3-oxo-23,24-bisnorchol-4-en-17-ol-22-oyl-CoA in the intracellular. MNXR22339_i (EC 4.2.1.-), no gene assigned.
- CoA + 3,24-dioxocholest-4-en-26-oyl-CoA <=> 3-oxochol-4-en-24-oyl-CoA + propanoyl-CoA in the intracellular. MNXR62672_i (EC 2.3.1.176), encoded by MetaCyc_GJOT_1322_MONOMER.
- 3-oxochol-4-en-24-oyl-CoA + an oxidized electron acceptor <=> 3-oxochol-4,22-dien-24-oyl-CoA + AH2 in the intracellular. MNXR62673_i (EC 1.3.99.-), no gene assigned.
- 3-oxo-23,24-bisnorchol-4-en-22-oyl-CoA + an oxidized electron acceptor <=> 3-oxo-23,24-bisnorchol-4,17(20)-dien-22-oyl-CoA + AH2 in the intracellular. MNXR62678_i (EC 1.3.99.-), no gene assigned.
- AH2 + 3-oxocholest-4,24-dien-26-oyl-CoA <=> 3-oxocholest-4-en-26-oyl-CoA + an oxidized electron acceptor in the intracellular. MNXR62671_i (EC 1.3.99.-), no gene assigned.
- 2 H(+) + 3-oxocholest-4-en-26-oate + CoA + ATP <=> diphosphate(3-) + AMP + 3-oxocholest-4-en-26-oyl-CoA in the intracellular. MNXR62670_i (EC 6.2.1.3), encoded by MetaCyc_GJOT_454_MONOMER.
- diphosphate(3-) + AMP + 3,24-dioxocholest-4-en-26-oyl-CoA <=> CoA + ATP + 3,24-dioxo-cholest-4-en-26-oate in the intracellular. MNXR22359_i (EC 6.2.1.-), no gene assigned.
- 2 diphosphate(3-) + c-di-GMP(2-) <=> 2 GTP in the intracellular. GTP:GTP guanylyltransferase (EC 2.7.7.65), encoded by MetaCyc_GJOT_461_MONOMER.
- diphosphate(3-) + AMP + 3-[(3aS,4S,7aS)-7a-methyl-1,5-dioxo-octahydro-1H-inden-4-yl]propanoyl-CoA <=> CoA + ATP + 9,17-dioxo-1,2,3,4,10,19-hexanorandrostan-5-oate in the intracellular. MNXR22341_i (EC 6.2.1.3), encoded by MetaCyc_GJOT_454_MONOMER.
- pristanate + CoA + ATP <=> pristanoyl-CoA + diphosphate(3-) + AMP in the intracellular. RXN66-484, encoded by MetaCyc_GJOT_454_MONOMER.
- Dimethylallyl diphosphate + polynucleotide <=> diphosphate(3-) + a tRNA containing N6-dimethylallyladenosine in the intracellular. MNXR63935_i (EC 2.5.1.75), encoded by MetaCyc_GJOT_1558_MONOMER.
- phytenate: C20H37O2 + ATP + CoA <=> phytenoyl-CoA: C41H68N7O17P3S + AMP + diphosphate(3-) in the intracellular. RXN66-480, encoded by MetaCyc_GJOT_454_MONOMER.
- diphosphate(3-) + AMP + oleoyl-CoA(4-) <=> CoA + ATP + oleate in the intracellular. MNXR2010_i (EC 6.2.1.3), encoded by MetaCyc_GJOT_454_MONOMER.
- H2O + an all-trans-retinyl ester <=> oleate + all-trans-retinol in the intracellular. MNXR22237_i (EC 3.1.1.1), encoded by MetaCyc_GJOT_651_MONOMER.
- diphosphate(3-) + AMP + acyl-CoA <=> CoA + ATP + oleate in the intracellular. MNXR22988_i (EC 6.2.1.3), encoded by MetaCyc_GJOT_454_MONOMER.
- diphosphate(3-) + AMP + octanoyl-CoA(4-) <=> CoA + ATP + octanoate in the intracellular. MNXR2041_i (EC 6.2.1.2, 6.2.1.3), encoded by MetaCyc_GJOT_454_MONOMER.
- diphosphate(3-) + (Z)-15-tetracosenoyl-CoA + AMP <=> CoA + ATP + nervonate in the intracellular. MNXR55353_i (EC 6.2.1.3), encoded by MetaCyc_GJOT_454_MONOMER.
- diphosphate(3-) + AMP + a 3-methyl-branched 2,3,4-saturated fatty acyl-CoA <=> CoA + ATP + a 3-methyl-branched 2,3,4-saturated fatty acid in the intracellular. MNXR64141_i (EC 6.2.1.-), encoded by MetaCyc_GJOT_454_MONOMER.
- diphosphate(3-) + AMP + linoleoyl-CoA(4-) <=> CoA + linoleate + ATP in the intracellular. MNXR2015_i (EC 6.2.1.3), encoded by MetaCyc_GJOT_454_MONOMER.
- a 2-methyl branched 2,3,4-saturated fatty acid: + CoA + ATP <=> a 2-methyl branched 2,3,4-saturated fatty acyl-CoA: + diphosphate(3-) + AMP in the intracellular. RXN66-483, encoded by MetaCyc_GJOT_454_MONOMER.
- diphosphate(3-) + AMP + eicosapentaenoyl-CoA <=> CoA + all-cis-5,8,11,14,17-icosapentaenoate + ATP in the intracellular. MNXR62726_i (EC 6.2.1.3), encoded by MetaCyc_GJOT_454_MONOMER.
- diphosphate(3-) + AMP + α-linolenoyl-CoA <=> CoA + ATP + alpha-linolenate in the intracellular. MNXR55347_i (EC 6.2.1.3), encoded by MetaCyc_GJOT_454_MONOMER.